Lysine biosynthesis in an organism or community that the file does not name
Subsystem of SRR9206505.asm1 (Gibbons-Lab/2021_microbiome_course_data), a genome-scale metabolic model of an organism or community that the file does not name. It holds 5 reactions and 5 genes.
The model file names no subsystems; reactions are grouped by the subsystem or pathway that their identifiers have in BiGG, VMH, KEGG or MetaCyc, so a group may be only a fragment of its pathway.

1. Dihydrodipicolinate reductase (NADH) reversible (DHDPRx_r), EC 1.3.1.26
   2,3-Dihydrodipicolinate + H+ + NADH -> NAD+ + 2,3,4,5-Tetrahydrodipicolinate  (cytosol)
   Genes: k141_55_53
   MetaNetX MNXR134417

2. L-2,3,4,5-tetrahydrodipicolinate N2-acetyltransferase (THPAT), EC 2.3.1.-, 2.3.1.89
   Acetyl-CoA + H2O + 2,3,4,5-Tetrahydrodipicolinate <-> CoA + N-Acetyl-L-2-amino-6-oxopimelate  (cytosol)
   Genes: k141_21_59 or k141_8_75
   Rhea 13085, 13086; KEGG R04364; MetaNetX MNXR95864

3. E N-acetyl-L,L-diaminopimelate aminotransferase (ADAPAT), EC 2.6.1.-
   L-Glutamate + N-Acetyl-L-2-amino-6-oxopimelate <-> 2-Oxoglutarate + N6-Acetyl-LL-2,6-diaminoheptanedioate  (cytosol)
   Genes: k141_31_411
   Rhea 25315, 25316; KEGG R04467; MetaNetX MNXR95434

4. AACT
   Acetyl-CoA + 2-Oxoglutarate + H2O + 2 H+ <-> CoA + 2 Hydroxybutane 1 2 4 tricarboxylate C7H7O7  (cytosol)
   Genes: k141_28_2

5. HICITD
   Homoisocitrate C7H7O7 + NAD+ <-> 2 Oxoadipate + CO2 + 3 H+ + NADH  (cytosol)
   Genes: k141_28_2

Genes: k141_28_2, k141_31_411, k141_55_53, k141_21_59, k141_8_75